One subsystem of organ_specific_metabolic_network_Muscle_Skeletal (cfoguet/cobrafunctions), a genome-scale metabolic model of an organism or community that the file does not name: 993 reactions and 349 genes (part 2 of 7).
The model file names no subsystems; reactions are grouped by the subsystem or pathway that their identifiers have in BiGG, VMH, KEGG or MetaCyc, so a group may be only a fragment of its pathway.

31. ATP Synthase (Four Protons for One ATP)
   ADP [mitochondrion] + 4 Hydrogen Ion [compartment i] + Phosphate [mitochondrion] => ATP [mitochondrion] + H2O [mitochondrion] + 3 Hydrogen Ion [mitochondrion]
   Genes: ((513 or 498 or 506 or 509 or 514) or (498 or 513 or 514 or 506 or 509) or (513 or 509 or 498 or 514 or 506) or (498 or 513 or 506 or 509 or 514) or (513 or 498 or 514 or 506 or 509) or (513 or 498 or 506 or 509 or 514) or (513 or 498 or 514 or 506 or 509) or (513 or 498 or 509 or 506 or 514) or (498 or 509 or 513 or 506 or 514) or (513 or 498 or 506 or 509 or 514) or (513 or 514 or 506 or 509 or 498) or (513 or 506 or 509 or 498 or 514) or (513 or 509 or 506 or 498 or 514) or (509 or 513 or 514 or 506 or 498) or (513 or 498 or 509 or 514 or 506) or (513 or 498 or 514 or 506 or 509) or (513 or 509 or 498 or 506 or 514) or (513 or 506 or 509 or 498 or 514) or (509 or 513 or 506 or 498 or 514) or (513 or 514 or 506 or 509 or 498) or (509 or 513 or 498 or 506 or 514) or (513 or 509 or 514 or 506 or 498) or (498 or 509 or 513 or 514 or 506) or (509 or 513 or 498 or 514 or 506)) or ((10632 or 4905 or 10476 or 9551 or 522 or 516 or 521 or 515) or (518 or 4905 or 515 or 10476 or 521 or 10632 or 9551 or 522) or (4905 or 515 or 10476 or 521 or 10632 or 517 or 9551 or 522) or (10632 or 4905 or 10476 or 522 or 9551 or 518 or 521 or 515) or (4905 or 515 or 10476 or 516 or 521 or 10632 or 9551 or 522) or (518 or 4905 or 9551 or 515 or 10476 or 521 or 10632 or 522) or (10632 or 4905 or 10476 or 9551 or 522 or 515 or 518 or 521) or (518 or 10632 or 4905 or 10476 or 515 or 9551 or 522 or 521) or (10632 or 4905 or 10476 or 515 or 522 or 9551 or 518 or 521) or (4905 or 9551 or 10476 or 522 or 516 or 521 or 515 or 10632) or (10632 or 517 or 4905 or 10476 or 522 or 9551 or 521 or 515) or (10632 or 4905 or 10476 or 9551 or 515 or 522 or 518 or 521) or (10632 or 4905 or 516 or 9551 or 515 or 10476 or 522 or 521) or (10632 or 4905 or 10476 or 9551 or 518 or 522 or 521 or 515) or (4905 or 10476 or 521 or 515 or 10632 or 9551 or 522 or 518) or (4905 or 9551 or 515 or 10476 or 516 or 521 or 10632 or 522) or (10632 or 4905 or 516 or 10476 or 9551 or 522 or 521 or 515) or (4905 or 10476 or 521 or 515 or 10632 or 522 or 518 or 9551) or (4905 or 9551 or 10476 or 521 or 515 or 10632 or 518 or 522) or (10632 or 517 or 4905 or 10476 or 9551 or 515 or 522 or 521) or (4905 or 10476 or 522 or 521 or 515 or 10632 or 518 or 9551) or (4905 or 522 or 515 or 10476 or 521 or 10632 or 517 or 9551) or (10632 or 517 or 4905 or 10476 or 9551 or 522 or 521 or 515) or (518 or 4905 or 515 or 10476 or 521 or 10632 or 9551 or 522) or (10632 or 4905 or 10476 or 515 or 522 or 9551 or 518 or 521) or (4905 or 9551 or 515 or 10476 or 521 or 10632 or 517 or 522) or (4905 or 10476 or 516 or 521 or 515 or 10632 or 9551 or 522) or (518 or 10632 or 4905 or 10476 or 9551 or 515 or 522 or 521) or (10632 or 4905 or 516 or 9551 or 10476 or 522 or 521 or 515) or (4905 or 515 or 522 or 10476 or 516 or 521 or 10632 or 9551) or (4905 or 9551 or 515 or 10476 or 521 or 518 or 10632 or 522) or (10632 or 517 or 4905 or 10476 or 9551 or 515 or 522 or 521) or (10632 or 4905 or 516 or 515 or 10476 or 9551 or 522 or 521) or (10632 or 4905 or 10476 or 517 or 515 or 522 or 9551 or 521) or (10632 or 4905 or 516 or 10476 or 9551 or 522 or 521 or 515) or (4905 or 10476 or 521 or 518 or 515 or 10632 or 9551 or 522) or (517 or 4905 or 9551 or 515 or 10476 or 521 or 10632 or 522) or (4905 or 9551 or 515 or 10476 or 521 or 10632 or 518 or 522) or (518 or 10632 or 4905 or 10476 or 9551 or 522 or 515 or 521) or (4905 or 515 or 10476 or 522 or 521 or 10632 or 518 or 9551) or (10632 or 4905 or 10476 or 522 or 515 or 9551 or 518 or 521) or (4905 or 515 or 522 or 10476 or 521 or 518 or 10632 or 9551) or (4905 or 515 or 10476 or 521 or 518 or 10632 or 9551 or 522) or (4905 or 522 or 10476 or 516 or 521 or 515 or 10632 or 9551) or (10632 or 4905 or 516 or 10476 or 515 or 522 or 9551 or 521) or (10632 or 4905 or 10476 or 515 or 522 or 9551 or 516 or 521) or (518 or 4905 or 515 or 10476 or 521 or 10632 or 9551 or 522) or (10632 or 4905 or 10476 or 9551 or 522 or 516 or 521 or 515) or (10632 or 4905 or 516 or 10476 or 9551 or 522 or 515 or 521) or (10632 or 4905 or 10476 or 9551 or 522 or 521 or 518 or 515) or (10632 or 517 or 4905 or 10476 or 515 or 522 or 9551 or 521) or (10632 or 517 or 4905 or 10476 or 522 or 9551 or 515 or 521) or (10632 or 4905 or 516 or 522 or 515 or 10476 or 9551 or 521) or (10632 or 4905 or 516 or 10476 or 515 or 522 or 9551 or 521) or (10632 or 4905 or 10476 or 9551 or 517 or 515 or 522 or 521) or (4905 or 515 or 10476 or 521 or 10632 or 9551 or 522 or 518) or (10632 or 4905 or 516 or 9551 or 515 or 10476 or 522 or 521) or (10632 or 4905 or 10476 or 515 or 522 or 9551 or 521 or 518) or (10632 or 4905 or 10476 or 9551 or 522 or 515 or 516 or 521) or (4905 or 515 or 10476 or 522 or 521 or 10632 or 517 or 9551) or (518 or 4905 or 515 or 10476 or 521 or 10632 or 522 or 9551) or (4905 or 10476 or 521 or 515 or 10632 or 517 or 9551 or 522) or (10632 or 517 or 4905 or 10476 or 9551 or 515 or 522 or 521) or (517 or 4905 or 9551 or 10476 or 521 or 515 or 10632 or 522) or (10632 or 4905 or 10476 or 9551 or 517 or 515 or 522 or 521) or (10632 or 4905 or 10476 or 515 or 9551 or 522 or 516 or 521) or (518 or 10632 or 4905 or 10476 or 515 or 9551 or 522 or 521) or (4905 or 522 or 515 or 10476 or 521 or 10632 or 9551 or 518) or (518 or 4905 or 10476 or 521 or 515 or 10632 or 9551 or 522) or (517 or 4905 or 515 or 10476 or 521 or 10632 or 522 or 9551) or (10632 or 4905 or 10476 or 9551 or 515 or 522 or 516 or 521) or (4905 or 10476 or 516 or 521 or 515 or 10632 or 522 or 9551) or (518 or 4905 or 9551 or 515 or 10476 or 521 or 10632 or 522) or (517 or 4905 or 515 or 10476 or 521 or 10632 or 9551 or 522) or (4905 or 515 or 10476 or 521 or 10632 or 9551 or 522 or 518) or (10632 or 4905 or 10476 or 9551 or 515 or 522 or 521 or 518) or (518 or 4905 or 522 or 10476 or 521 or 515 or 10632 or 9551) or (10632 or 4905 or 10476 or 515 or 9551 or 522 or 516 or 521) or (10632 or 4905 or 10476 or 522 or 9551 or 517 or 515 or 521) or (10632 or 4905 or 516 or 10476 or 9551 or 522 or 521 or 515) or (4905 or 515 or 10476 or 521 or 10632 or 517 or 9551 or 522) or (4905 or 9551 or 522 or 515 or 10476 or 516 or 521 or 10632) or (4905 or 522 or 10476 or 521 or 515 or 10632 or 9551 or 518) or (518 or 4905 or 9551 or 515 or 10476 or 521 or 10632 or 522) or (10632 or 517 or 4905 or 10476 or 522 or 9551 or 521 or 515) or (4905 or 9551 or 10476 or 521 or 515 or 10632 or 522 or 518) or (10632 or 4905 or 10476 or 9551 or 515 or 522 or 518 or 521) or (10632 or 4905 or 10476 or 9551 or 515 or 522 or 516 or 521) or (10632 or 517 or 4905 or 10476 or 515 or 9551 or 522 or 521) or (518 or 10632 or 4905 or 10476 or 9551 or 515 or 522 or 521) or (10632 or 4905 or 10476 or 522 or 9551 or 521 or 518 or 515) or (517 or 4905 or 10476 or 522 or 521 or 515 or 10632 or 9551) or (517 or 4905 or 9551 or 515 or 522 or 10476 or 521 or 10632) or (518 or 4905 or 10476 or 521 or 515 or 10632 or 522 or 9551) or (4905 or 522 or 515 or 10476 or 521 or 518 or 10632 or 9551) or (4905 or 522 or 10476 or 521 or 518 or 515 or 10632 or 9551) or (10632 or 4905 or 10476 or 9551 or 518 or 522 or 521 or 515) or (10632 or 4905 or 516 or 522 or 10476 or 9551 or 521 or 515) or (10632 or 4905 or 10476 or 515 or 9551 or 516 or 522 or 521) or (10632 or 4905 or 10476 or 522 or 9551 or 521 or 518 or 515) or (518 or 10632 or 4905 or 10476 or 9551 or 515 or 522 or 521) or (10632 or 4905 or 516 or 515 or 10476 or 9551 or 522 or 521) or (10632 or 4905 or 10476 or 9551 or 515 or 516 or 522 or 521) or (4905 or 9551 or 10476 or 521 or 515 or 10632 or 522 or 518) or (4905 or 515 or 10476 or 521 or 10632 or 518 or 9551 or 522) or (10632 or 517 or 4905 or 10476 or 9551 or 522 or 521 or 515) or (10632 or 4905 or 10476 or 515 or 522 or 9551 or 521 or 518) or (518 or 4905 or 9551 or 522 or 10476 or 521 or 515 or 10632) or (4905 or 515 or 522 or 10476 or 521 or 10632 or 518 or 9551) or (10632 or 4905 or 10476 or 9551 or 522 or 518 or 521 or 515) or (518 or 10632 or 4905 or 10476 or 515 or 9551 or 522 or 521) or (10632 or 4905 or 516 or 10476 or 522 or 9551 or 521 or 515) or (4905 or 9551 or 515 or 10476 or 521 or 10632 or 518 or 522) or (10632 or 4905 or 10476 or 515 or 9551 or 518 or 522 or 521) or (10632 or 4905 or 10476 or 9551 or 522 or 518 or 521 or 515) or (10632 or 4905 or 516 or 522 or 9551 or 10476 or 521 or 515) or (517 or 4905 or 515 or 10476 or 521 or 10632 or 9551 or 522) or (10632 or 517 or 4905 or 10476 or 9551 or 515 or 522 or 521) or (4905 or 515 or 10476 or 521 or 10632 or 517 or 9551 or 522) or (4905 or 515 or 10476 or 521 or 518 or 10632 or 522 or 9551) or (10632 or 4905 or 10476 or 9551 or 522 or 516 or 521 or 515) or (10632 or 4905 or 10476 or 9551 or 522 or 521 or 518 or 515) or (10632 or 4905 or 10476 or 9551 or 517 or 515 or 522 or 521) or (4905 or 515 or 10476 or 521 or 518 or 10632 or 9551 or 522) or (10632 or 4905 or 10476 or 515 or 522 or 9551 or 521 or 518) or (10632 or 4905 or 516 or 10476 or 9551 or 515 or 522 or 521) or (10632 or 4905 or 10476 or 9551 or 522 or 521 or 518 or 515) or (10632 or 4905 or 10476 or 9551 or 515 or 517 or 522 or 521) or (4905 or 10476 or 516 or 521 or 515 or 10632 or 9551 or 522) or (10632 or 517 or 4905 or 10476 or 515 or 9551 or 522 or 521) or (518 or 4905 or 515 or 10476 or 522 or 521 or 10632 or 9551) or (4905 or 9551 or 515 or 10476 or 521 or 518 or 10632 or 522) or (4905 or 10476 or 516 or 521 or 515 or 10632 or 9551 or 522) or (4905 or 9551 or 515 or 10476 or 516 or 521 or 10632 or 522) or (10632 or 4905 or 516 or 10476 or 9551 or 515 or 522 or 521) or (10632 or 4905 or 516 or 10476 or 515 or 522 or 9551 or 521) or (518 or 4905 or 9551 or 522 or 515 or 10476 or 521 or 10632) or (10632 or 4905 or 10476 or 9551 or 522 or 521 or 518 or 515) or (10632 or 4905 or 516 or 10476 or 515 or 9551 or 522 or 521) or (10632 or 4905 or 10476 or 515 or 9551 or 522 or 516 or 521) or (518 or 10632 or 4905 or 10476 or 9551 or 515 or 522 or 521) or (10632 or 4905 or 10476 or 515 or 9551 or 522 or 521 or 518) or (4905 or 515 or 522 or 10476 or 521 or 10632 or 517 or 9551) or (518 or 4905 or 515 or 10476 or 522 or 521 or 10632 or 9551) or (517 or 4905 or 9551 or 522 or 515 or 10476 or 521 or 10632) or (10632 or 517 or 4905 or 10476 or 522 or 9551 or 521 or 515) or (4905 or 9551 or 515 or 10476 or 521 or 518 or 10632 or 522) or (10632 or 4905 or 10476 or 515 or 9551 or 522 or 516 or 521) or (517 or 4905 or 515 or 10476 or 521 or 10632 or 522 or 9551) or (10632 or 4905 or 10476 or 9551 or 515 or 522 or 516 or 521) or (10632 or 4905 or 516 or 10476 or 9551 or 515 or 522 or 521) or (10632 or 4905 or 10476 or 9551 or 517 or 522 or 521 or 515) or (518 or 4905 or 515 or 10476 or 521 or 10632 or 522 or 9551) or (10632 or 4905 or 10476 or 9551 or 517 or 522 or 521 or 515) or (4905 or 515 or 10476 or 516 or 521 or 10632 or 9551 or 522) or (10632 or 4905 or 10476 or 9551 or 515 or 522 or 521 or 518) or (10632 or 4905 or 10476 or 9551 or 517 or 515 or 522 or 521) or (4905 or 10476 or 522 or 521 or 515 or 10632 or 517 or 9551) or (10632 or 517 or 4905 or 10476 or 515 or 522 or 9551 or 521) or (10632 or 4905 or 10476 or 515 or 522 or 9551 or 521 or 518) or (10632 or 4905 or 10476 or 9551 or 518 or 522 or 521 or 515) or (10632 or 517 or 4905 or 10476 or 522 or 515 or 9551 or 521) or (4905 or 515 or 10476 or 521 or 10632 or 522 or 518 or 9551) or (10632 or 4905 or 10476 or 522 or 9551 or 515 or 521 or 518) or (4905 or 10476 or 521 or 515 or 10632 or 518 or 9551 or 522) or (4905 or 10476 or 516 or 521 or 515 or 10632 or 522 or 9551) or (10632 or 4905 or 10476 or 515 or 522 or 9551 or 521 or 518) or (10632 or 4905 or 10476 or 515 or 517 or 522 or 9551 or 521) or (518 or 4905 or 10476 or 521 or 515 or 10632 or 9551 or 522) or (10632 or 4905 or 516 or 515 or 10476 or 522 or 9551 or 521) or (517 or 4905 or 522 or 515 or 10476 or 521 or 10632 or 9551) or (10632 or 4905 or 10476 or 522 or 9551 or 518 or 521 or 515) or (4905 or 515 or 10476 or 516 or 521 or 10632 or 522 or 9551) or (518 or 4905 or 9551 or 515 or 522 or 10476 or 521 or 10632) or (10632 or 4905 or 10476 or 515 or 522 or 9551 or 518 or 521) or (10632 or 4905 or 516 or 10476 or 9551 or 522 or 521 or 515) or (4905 or 9551 or 515 or 10476 or 521 or 10632 or 517 or 522) or (10632 or 4905 or 10476 or 515 or 9551 or 517 or 522 or 521) or (10632 or 4905 or 10476 or 9551 or 515 or 522 or 516 or 521) or (10632 or 517 or 4905 or 10476 or 9551 or 522 or 521 or 515) or (10632 or 4905 or 516 or 9551 or 10476 or 522 or 521 or 515) or (4905 or 522 or 10476 or 521 or 515 or 10632 or 517 or 9551) or (10632 or 4905 or 10476 or 9551 or 517 or 515 or 522 or 521) or (518 or 10632 or 4905 or 10476 or 515 or 522 or 9551 or 521) or (10632 or 4905 or 516 or 515 or 522 or 10476 or 9551 or 521) or (10632 or 4905 or 10476 or 9551 or 516 or 522 or 521 or 515) or (518 or 10632 or 4905 or 10476 or 9551 or 522 or 521 or 515) or (4905 or 515 or 10476 or 521 or 10632 or 517 or 9551 or 522) or (518 or 10632 or 4905 or 10476 or 522 or 9551 or 521 or 515) or (10632 or 4905 or 10476 or 9551 or 518 or 522 or 521 or 515) or (10632 or 4905 or 10476 or 515 or 9551 or 518 or 522 or 521) or (10632 or 4905 or 10476 or 522 or 9551 or 521 or 518 or 515) or (10632 or 4905 or 10476 or 9551 or 515 or 522 or 521 or 518) or (4905 or 515 or 10476 or 521 or 10632 or 9551 or 522 or 518) or (4905 or 9551 or 515 or 10476 or 522 or 521 or 10632 or 517) or (10632 or 4905 or 516 or 10476 or 9551 or 522 or 521 or 515) or (4905 or 515 or 10476 or 522 or 516 or 521 or 10632 or 9551) or (10632 or 4905 or 516 or 10476 or 515 or 9551 or 522 or 521) or (10632 or 4905 or 10476 or 9551 or 522 or 517 or 521 or 515) or (10632 or 4905 or 516 or 10476 or 515 or 9551 or 522 or 521) or (4905 or 515 or 10476 or 522 or 521 or 518 or 10632 or 9551) or (4905 or 10476 or 521 or 518 or 515 or 10632 or 9551 or 522) or (10632 or 4905 or 516 or 10476 or 9551 or 522 or 521 or 515) or (4905 or 515 or 522 or 10476 or 521 or 10632 or 9551 or 518) or (10632 or 4905 or 10476 or 517 or 515 or 9551 or 522 or 521) or (4905 or 10476 or 521 or 518 or 515 or 10632 or 522 or 9551) or (10632 or 4905 or 10476 or 9551 or 515 or 518 or 522 or 521) or (518 or 10632 or 4905 or 10476 or 9551 or 515 or 522 or 521) or (10632 or 4905 or 10476 or 515 or 9551 or 518 or 522 or 521) or (517 or 4905 or 9551 or 10476 or 522 or 521 or 515 or 10632) or (10632 or 4905 or 10476 or 9551 or 515 or 518 or 522 or 521) or (4905 or 515 or 10476 or 521 or 518 or 10632 or 9551 or 522) or (518 or 10632 or 4905 or 10476 or 9551 or 515 or 522 or 521) or (10632 or 4905 or 10476 or 9551 or 522 or 516 or 521 or 515) or (10632 or 4905 or 10476 or 9551 or 515 or 522 or 516 or 521) or (4905 or 515 or 10476 or 516 or 521 or 10632 or 522 or 9551) or (10632 or 4905 or 10476 or 9551 or 515 or 522 or 516 or 521) or (10632 or 517 or 4905 or 10476 or 9551 or 522 or 521 or 515) or (10632 or 4905 or 10476 or 9551 or 518 or 522 or 521 or 515) or (10632 or 4905 or 10476 or 9551 or 515 or 517 or 522 or 521) or (10632 or 4905 or 10476 or 9551 or 517 or 522 or 521 or 515) or (10632 or 4905 or 10476 or 515 or 522 or 9551 or 518 or 521) or (10632 or 517 or 4905 or 10476 or 515 or 522 or 9551 or 521) or (518 or 10632 or 4905 or 10476 or 9551 or 515 or 522 or 521) or (518 or 4905 or 522 or 515 or 10476 or 521 or 10632 or 9551) or (4905 or 10476 or 521 or 518 or 515 or 10632 or 9551 or 522) or (517 or 4905 or 515 or 522 or 10476 or 521 or 10632 or 9551) or (10632 or 4905 or 516 or 9551 or 10476 or 522 or 521 or 515) or (518 or 4905 or 9551 or 515 or 10476 or 521 or 10632 or 522) or (4905 or 9551 or 515 or 10476 or 521 or 10632 or 517 or 522) or (10632 or 4905 or 516 or 9551 or 515 or 10476 or 522 or 521) or (10632 or 4905 or 516 or 9551 or 515 or 10476 or 522 or 521) or (10632 or 4905 or 516 or 10476 or 9551 or 515 or 522 or 521) or (518 or 4905 or 9551 or 10476 or 521 or 515 or 10632 or 522) or (517 or 4905 or 515 or 522 or 10476 or 521 or 10632 or 9551) or (518 or 4905 or 515 or 10476 or 521 or 10632 or 9551 or 522) or (4905 or 10476 or 516 or 521 or 515 or 10632 or 9551 or 522) or (10632 or 4905 or 516 or 515 or 10476 or 9551 or 522 or 521) or (4905 or 515 or 10476 or 521 or 10632 or 517 or 522 or 9551) or (4905 or 10476 or 521 or 518 or 515 or 10632 or 522 or 9551) or (517 or 4905 or 515 or 10476 or 521 or 10632 or 9551 or 522) or (4905 or 9551 or 522 or 515 or 10476 or 521 or 10632 or 517) or (4905 or 515 or 10476 or 516 or 521 or 10632 or 9551 or 522) or (4905 or 515 or 10476 or 521 or 10632 or 9551 or 522 or 518) or (4905 or 522 or 10476 or 516 or 521 or 515 or 10632 or 9551) or (10632 or 4905 or 516 or 10476 or 522 or 9551 or 521 or 515) or (10632 or 4905 or 10476 or 9551 or 515 or 518 or 522 or 521) or (10632 or 4905 or 516 or 10476 or 522 or 515 or 9551 or 521) or (10632 or 4905 or 10476 or 9551 or 515 or 517 or 522 or 521) or (517 or 4905 or 515 or 10476 or 522 or 521 or 10632 or 9551) or (10632 or 4905 or 516 or 9551 or 10476 or 522 or 521 or 515) or (518 or 10632 or 4905 or 10476 or 515 or 522 or 9551 or 521) or (10632 or 4905 or 10476 or 515 or 522 or 9551 or 516 or 521) or (518 or 10632 or 4905 or 10476 or 515 or 9551 or 522 or 521) or (517 or 4905 or 10476 or 521 or 515 or 10632 or 9551 or 522) or (10632 or 4905 or 10476 or 522 or 9551 or 516 or 521 or 515) or (4905 or 10476 or 521 or 515 or 10632 or 9551 or 522 or 518) or (10632 or 4905 or 10476 or 9551 or 522 or 521 or 518 or 515) or (10632 or 517 or 4905 or 10476 or 9551 or 515 or 522 or 521) or (518 or 10632 or 4905 or 10476 or 9551 or 522 or 521 or 515) or (4905 or 515 or 10476 or 522 or 516 or 521 or 10632 or 9551) or (10632 or 4905 or 10476 or 515 or 9551 or 522 or 518 or 521) or (10632 or 4905 or 516 or 10476 or 515 or 9551 or 522 or 521) or (10632 or 517 or 4905 or 10476 or 9551 or 515 or 522 or 521) or (10632 or 4905 or 10476 or 9551 or 515 or 517 or 522 or 521) or (4905 or 9551 or 515 or 522 or 10476 or 516 or 521 or 10632) or (10632 or 4905 or 516 or 515 or 10476 or 522 or 9551 or 521) or (10632 or 4905 or 10476 or 515 or 9551 or 522 or 521 or 518) or (518 or 10632 or 4905 or 10476 or 515 or 9551 or 522 or 521) or (10632 or 4905 or 10476 or 517 or 522 or 9551 or 521 or 515) or (10632 or 4905 or 516 or 9551 or 515 or 10476 or 522 or 521) or (10632 or 4905 or 516 or 9551 or 515 or 10476 or 522 or 521) or (10632 or 4905 or 10476 or 9551 or 517 or 522 or 521 or 515) or (10632 or 4905 or 10476 or 9551 or 515 or 522 or 521 or 518) or (518 or 10632 or 4905 or 10476 or 9551 or 522 or 521 or 515) or (517 or 4905 or 515 or 10476 or 521 or 10632 or 522 or 9551) or (4905 or 9551 or 515 or 10476 or 522 or 516 or 521 or 10632) or (4905 or 9551 or 10476 or 522 or 521 or 515 or 10632 or 518) or (10632 or 4905 or 10476 or 9551 or 515 or 522 or 521 or 518) or (10632 or 4905 or 10476 or 515 or 9551 or 517 or 522 or 521) or (10632 or 4905 or 10476 or 9551 or 522 or 516 or 521 or 515) or (10632 or 4905 or 10476 or 9551 or 515 or 518 or 522 or 521) or (518 or 10632 or 4905 or 10476 or 522 or 9551 or 521 or 515) or (518 or 10632 or 4905 or 10476 or 9551 or 515 or 522 or 521) or (10632 or 517 or 4905 or 10476 or 9551 or 522 or 521 or 515) or (518 or 4905 or 515 or 10476 or 522 or 521 or 10632 or 9551) or (518 or 4905 or 515 or 10476 or 521 or 10632 or 9551 or 522) or (4905 or 9551 or 515 or 10476 or 521 or 10632 or 517 or 522) or (4905 or 515 or 10476 or 522 or 521 or 518 or 10632 or 9551) or (10632 or 4905 or 10476 or 9551 or 515 or 522 or 521 or 518) or (10632 or 517 or 4905 or 10476 or 9551 or 522 or 521 or 515) or (10632 or 4905 or 10476 or 515 or 9551 or 522 or 521 or 518) or (4905 or 9551 or 515 or 10476 or 522 or 516 or 521 or 10632) or (517 or 4905 or 515 or 10476 or 522 or 521 or 10632 or 9551) or (10632 or 4905 or 10476 or 517 or 522 or 9551 or 521 or 515) or (10632 or 4905 or 516 or 10476 or 515 or 9551 or 522 or 521) or (10632 or 517 or 4905 or 10476 or 515 or 9551 or 522 or 521) or (4905 or 9551 or 515 or 10476 or 521 or 10632 or 517 or 522) or (518 or 4905 or 522 or 10476 or 521 or 515 or 10632 or 9551) or (10632 or 4905 or 516 or 515 or 10476 or 522 or 9551 or 521) or (10632 or 4905 or 516 or 10476 or 9551 or 515 or 522 or 521) or (10632 or 4905 or 516 or 515 or 9551 or 10476 or 522 or 521) or (10632 or 4905 or 10476 or 515 or 522 or 9551 or 516 or 521) or (10632 or 4905 or 10476 or 9551 or 515 or 522 or 521 or 518) or (517 or 4905 or 9551 or 515 or 10476 or 522 or 521 or 10632) or (4905 or 522 or 10476 or 521 or 515 or 10632 or 517 or 9551) or (10632 or 4905 or 516 or 9551 or 10476 or 522 or 521 or 515) or (10632 or 4905 or 10476 or 515 or 517 or 9551 or 522 or 521) or (518 or 10632 or 4905 or 10476 or 9551 or 515 or 522 or 521) or (4905 or 10476 or 521 or 515 or 10632 or 9551 or 518 or 522) or (10632 or 517 or 4905 or 10476 or 9551 or 522 or 521 or 515) or (517 or 4905 or 515 or 10476 or 521 or 10632 or 9551 or 522) or (4905 or 9551 or 515 or 10476 or 522 or 521 or 10632 or 518) or (10632 or 4905 or 10476 or 515 or 9551 or 518 or 522 or 521) or (517 or 4905 or 515 or 10476 or 521 or 10632 or 9551 or 522) or (4905 or 522 or 10476 or 521 or 518 or 515 or 10632 or 9551) or (517 or 4905 or 9551 or 522 or 10476 or 521 or 515 or 10632) or (4905 or 515 or 10476 or 521 or 10632 or 517 or 522 or 9551) or (10632 or 4905 or 516 or 10476 or 522 or 9551 or 521 or 515) or (517 or 4905 or 10476 or 521 or 515 or 10632 or 9551 or 522) or (4905 or 515 or 10476 or 522 or 521 or 10632 or 518 or 9551) or (4905 or 9551 or 515 or 522 or 10476 or 521 or 10632 or 517) or (4905 or 9551 or 10476 or 522 or 521 or 515 or 10632 or 517) or (4905 or 10476 or 522 or 516 or 521 or 515 or 10632 or 9551) or (518 or 10632 or 4905 or 10476 or 9551 or 515 or 522 or 521) or (10632 or 4905 or 516 or 10476 or 522 or 9551 or 521 or 515) or (10632 or 4905 or 516 or 9551 or 10476 or 522 or 521 or 515) or (10632 or 4905 or 10476 or 522 or 517 or 515 or 9551 or 521) or (4905 or 9551 or 515 or 10476 or 522 or 521 or 518 or 10632) or (10632 or 517 or 4905 or 10476 or 9551 or 515 or 522 or 521) or (4905 or 9551 or 515 or 10476 or 521 or 518 or 10632 or 522) or (517 or 4905 or 515 or 10476 or 521 or 10632 or 9551 or 522) or (518 or 4905 or 9551 or 515 or 10476 or 521 or 10632 or 522) or (4905 or 10476 or 522 or 521 or 518 or 515 or 10632 or 9551) or (4905 or 515 or 522 or 10476 or 521 or 518 or 10632 or 9551) or (10632 or 4905 or 10476 or 9551 or 515 or 522 or 516 or 521) or (4905 or 9551 or 515 or 10476 or 516 or 521 or 10632 or 522) or (4905 or 9551 or 515 or 10476 or 521 or 10632 or 522 or 518) or (10632 or 4905 or 10476 or 522 or 517 or 9551 or 521 or 515) or (10632 or 4905 or 516 or 9551 or 515 or 10476 or 522 or 521) or (10632 or 517 or 4905 or 10476 or 522 or 9551 or 521 or 515) or (4905 or 515 or 10476 or 522 or 521 or 10632 or 517 or 9551) or (10632 or 4905 or 10476 or 9551 or 522 or 517 or 515 or 521) or (518 or 4905 or 10476 or 521 or 515 or 10632 or 9551 or 522) or (10632 or 517 or 4905 or 10476 or 9551 or 522 or 515 or 521) or (4905 or 515 or 10476 or 521 or 10632 or 9551 or 518 or 522) or (517 or 4905 or 515 or 10476 or 522 or 521 or 10632 or 9551) or (10632 or 4905 or 10476 or 9551 or 522 or 518 or 521 or 515) or (4905 or 515 or 10476 or 521 or 10632 or 522 or 518 or 9551) or (10632 or 4905 or 10476 or 9551 or 515 or 522 or 521 or 518) or (10632 or 4905 or 10476 or 9551 or 515 or 522 or 521 or 518) or (518 or 4905 or 515 or 10476 or 521 or 10632 or 522 or 9551) or (518 or 10632 or 4905 or 10476 or 9551 or 515 or 522 or 521) or (4905 or 515 or 10476 or 516 or 521 or 10632 or 9551 or 522) or (10632 or 4905 or 10476 or 9551 or 518 or 522 or 521 or 515) or (4905 or 10476 or 522 or 521 or 518 or 515 or 10632 or 9551) or (10632 or 4905 or 10476 or 9551 or 515 or 518 or 522 or 521) or (10632 or 4905 or 10476 or 522 or 9551 or 521 or 518 or 515) or (4905 or 515 or 10476 or 521 or 518 or 10632 or 9551 or 522) or (10632 or 517 or 4905 or 10476 or 515 or 522 or 9551 or 521) or (4905 or 522 or 515 or 10476 or 516 or 521 or 10632 or 9551) or (518 or 4905 or 10476 or 522 or 521 or 515 or 10632 or 9551) or (10632 or 517 or 4905 or 10476 or 9551 or 522 or 521 or 515) or (10632 or 4905 or 10476 or 515 or 9551 or 518 or 522 or 521) or (10632 or 4905 or 10476 or 9551 or 515 or 522 or 518 or 521) or (4905 or 515 or 10476 or 522 or 521 or 10632 or 517 or 9551) or (10632 or 4905 or 10476 or 515 or 9551 or 517 or 522 or 521) or (518 or 10632 or 4905 or 10476 or 9551 or 522 or 521 or 515) or (4905 or 9551 or 10476 or 521 or 515 or 10632 or 517 or 522) or (4905 or 515 or 10476 or 522 or 516 or 521 or 10632 or 9551) or (517 or 4905 or 9551 or 515 or 10476 or 521 or 10632 or 522) or (518 or 10632 or 4905 or 10476 or 515 or 522 or 9551 or 521) or (518 or 10632 or 4905 or 10476 or 9551 or 522 or 521 or 515) or (10632 or 4905 or 10476 or 515 or 9551 or 516 or 522 or 521) or (10632 or 4905 or 10476 or 9551 or 517 or 515 or 522 or 521) or (10632 or 4905 or 516 or 10476 or 515 or 9551 or 522 or 521) or (518 or 10632 or 4905 or 10476 or 9551 or 515 or 522 or 521) or (10632 or 4905 or 516 or 10476 or 9551 or 515 or 522 or 521) or (10632 or 4905 or 10476 or 9551 or 515 or 522 or 516 or 521) or (10632 or 4905 or 10476 or 9551 or 522 or 521 or 518 or 515) or (517 or 4905 or 515 or 10476 or 522 or 521 or 10632 or 9551) or (10632 or 4905 or 516 or 10476 or 515 or 9551 or 522 or 521) or (4905 or 9551 or 515 or 10476 or 521 or 518 or 10632 or 522) or (4905 or 515 or 10476 or 521 or 518 or 10632 or 522 or 9551) or (10632 or 4905 or 516 or 515 or 10476 or 522 or 9551 or 521) or (518 or 10632 or 4905 or 10476 or 515 or 522 or 9551 or 521) or (10632 or 4905 or 10476 or 9551 or 522 or 516 or 521 or 515) or (10632 or 4905 or 516 or 515 or 9551 or 10476 or 522 or 521) or (518 or 4905 or 9551 or 10476 or 522 or 521 or 515 or 10632) or (10632 or 4905 or 10476 or 515 or 522 or 9551 or 518 or 521) or (10632 or 4905 or 10476 or 9551 or 522 or 516 or 521 or 515) or (10632 or 4905 or 10476 or 515 or 9551 or 522 or 521 or 518) or (10632 or 4905 or 10476 or 9551 or 517 or 522 or 521 or 515) or (4905 or 515 or 10476 or 521 or 10632 or 517 or 9551 or 522) or (4905 or 9551 or 515 or 10476 or 522 or 521 or 10632 or 518) or (10632 or 4905 or 10476 or 515 or 9551 or 517 or 522 or 521) or (517 or 4905 or 9551 or 515 or 10476 or 522 or 521 or 10632) or (4905 or 9551 or 515 or 10476 or 516 or 521 or 10632 or 522) or (4905 or 9551 or 522 or 10476 or 521 or 515 or 10632 or 517) or (10632 or 4905 or 516 or 10476 or 9551 or 522 or 521 or 515) or (10632 or 4905 or 516 or 10476 or 522 or 9551 or 521 or 515) or (10632 or 4905 or 10476 or 522 or 9551 or 516 or 521 or 515) or (10632 or 4905 or 10476 or 9551 or 516 or 522 or 521 or 515) or (10632 or 4905 or 516 or 10476 or 522 or 9551 or 521 or 515) or (517 or 4905 or 10476 or 521 or 515 or 10632 or 522 or 9551) or (10632 or 4905 or 10476 or 9551 or 515 or 516 or 522 or 521) or (4905 or 10476 or 521 or 518 or 515 or 10632 or 9551 or 522) or (10632 or 4905 or 10476 or 9551 or 515 or 522 or 518 or 521) or (10632 or 517 or 4905 or 10476 or 515 or 9551 or 522 or 521) or (10632 or 4905 or 10476 or 515 or 9551 or 522 or 518 or 521) or (10632 or 4905 or 10476 or 522 or 9551 or 518 or 521 or 515) or (10632 or 517 or 4905 or 10476 or 9551 or 515 or 522 or 521) or (518 or 4905 or 9551 or 515 or 10476 or 522 or 521 or 10632) or (10632 or 4905 or 10476 or 515 or 522 or 9551 or 521 or 518) or (518 or 4905 or 515 or 10476 or 521 or 10632 or 9551 or 522) or (518 or 10632 or 4905 or 10476 or 9551 or 515 or 522 or 521) or (517 or 4905 or 10476 or 521 or 515 or 10632 or 9551 or 522) or (4905 or 515 or 10476 or 516 or 521 or 10632 or 522 or 9551) or (4905 or 9551 or 10476 or 521 or 518 or 515 or 10632 or 522) or (10632 or 4905 or 10476 or 517 or 9551 or 522 or 521 or 515) or (4905 or 522 or 515 or 10476 or 521 or 10632 or 518 or 9551) or (10632 or 4905 or 10476 or 515 or 522 or 517 or 9551 or 521) or (518 or 10632 or 4905 or 10476 or 9551 or 522 or 521 or 515) or (10632 or 4905 or 516 or 9551 or 515 or 10476 or 522 or 521) or (518 or 10632 or 4905 or 10476 or 9551 or 522 or 521 or 515) or (518 or 4905 or 9551 or 10476 or 521 or 515 or 10632 or 522) or (10632 or 517 or 4905 or 10476 or 515 or 9551 or 522 or 521) or (4905 or 9551 or 10476 or 521 or 518 or 515 or 10632 or 522) or (4905 or 9551 or 10476 or 516 or 521 or 515 or 10632 or 522) or (4905 or 9551 or 10476 or 516 or 521 or 515 or 10632 or 522) or (4905 or 515 or 10476 or 521 or 10632 or 9551 or 518 or 522) or (10632 or 4905 or 10476 or 9551 or 522 or 515 or 521 or 518) or (10632 or 4905 or 10476 or 9551 or 515 or 522 or 521 or 518) or (10632 or 4905 or 10476 or 515 or 9551 or 522 or 521 or 518) or (4905 or 515 or 10476 or 516 or 521 or 10632 or 9551 or 522) or (10632 or 4905 or 516 or 10476 or 515 or 522 or 9551 or 521) or (517 or 4905 or 9551 or 10476 or 521 or 515 or 10632 or 522) or (4905 or 515 or 10476 or 521 or 518 or 10632 or 9551 or 522) or (10632 or 4905 or 10476 or 522 or 9551 or 515 or 516 or 521) or (4905 or 515 or 10476 or 522 or 521 or 518 or 10632 or 9551) or (4905 or 10476 or 521 or 515 or 10632 or 517 or 9551 or 522) or (4905 or 9551 or 515 or 10476 or 521 or 10632 or 522 or 518) or (10632 or 517 or 4905 or 10476 or 9551 or 522 or 521 or 515) or (10632 or 4905 or 10476 or 522 or 9551 or 517 or 521 or 515) or (4905 or 515 or 10476 or 516 or 521 or 10632 or 9551 or 522) or (4905 or 9551 or 515 or 10476 or 522 or 521 or 10632 or 517) or (10632 or 4905 or 10476 or 9551 or 515 or 518 or 522 or 521) or (518 or 4905 or 10476 or 522 or 521 or 515 or 10632 or 9551) or (4905 or 9551 or 515 or 10476 or 522 or 521 or 518 or 10632) or (4905 or 9551 or 10476 or 521 or 515 or 10632 or 517 or 522) or (10632 or 4905 or 516 or 9551 or 10476 or 522 or 521 or 515) or (10632 or 517 or 4905 or

Subsystem: Transport